Path2Models BMID000000140657: Histidine metabolism
Organism: Aeromonas veronii (strain B565)
20 reactions and 25 genes.
The model assigns no subsystems; reactions are grouped by the KEGG pathway of their KEGG reaction, so a group may be only a fragment of its pathway. Arrows are two-way because the pipeline did not curate directions.

1. 4-imidazolone-5-propanoate amidohydrolase, EC 3.5.2.7
   H(+) + H2O + 4-Imidazolone-5-propanoate <=> H(+) + N-formimidoyl-L-glutamate(1-)  (intracellular)
   Genes: B565_3678 or MetaCyc_GHKF_3793_MONOMER

2. N-Formimino-L-glutamate formiminohydrolase, EC 3.5.3.8
   H2O + N-formimidoyl-L-glutamate(1-) <=> formamide + L-glutamate  (intracellular)
   Genes: B565_3677 or MetaCyc_GHKF_3792_MONOMER

3. 5-Amino-2-oxopentanoate:2-oxoglutarate aminotransferase, EC 2.6.1.9
   3-(imidazol-4-yl)-2-oxopropyl phosphate(2-) + L-glutamate <=> L-histidinol phosphate(1-) + 2-oxoglutarate  (intracellular)
   Genes: B565_1879 or MetaCyc_GHKF_1949_MONOMER

4. R00270
   H(+) + H2O + 4-oxoglutaramate <=> H(+) + NH4(+) + 2-oxoglutarate  (intracellular)

5. L-histidine ammonia-lyase (urocanate-forming), EC 4.3.1.3
   NH4(+) + trans-urocanate <=> L-histidine zwitterion  (intracellular)
   Genes: B565_3675 or MetaCyc_GHKF_3790_MONOMER

6. L-histidinal:NAD+ oxidoreductase, EC 1.1.1.23
   H2O + L-histidinal + NAD(+) <=> 2 H(+) + NADH(2-) + L-histidine zwitterion  (intracellular)
   Genes: B565_1880 or MetaCyc_GHKF_1950_MONOMER

7. Imidazole acetaldehyde:NAD+ oxidoreductase, EC 1.2.1.3
   2 H(+) + NADH(2-) + imidazole-4-acetate <=> imidazole-4-acetaldehyde + H2O + NAD(+)  (intracellular)
   Genes: B565_2959

8. L-Histidinol:NAD+ oxidoreductase, EC 1.1.1.23
   H(+) + NADH(2-) + L-histidinal <=> L-histidinol(1+) + NAD(+)  (intracellular)
   Genes: B565_1880 or MetaCyc_GHKF_1950_MONOMER

9. L-Histidinol-phosphate phosphohydrolase, EC 3.1.3.15
   L-histidinol(1+) + phosphate <=> L-histidinol phosphate(1-) + H2O  (intracellular)
   Genes: B565_1878 or MetaCyc_GHKF_1948_MONOMER

10. N-Formimino-L-glutamate iminohydrolase, EC 3.5.3.13
   H2O + N-formimidoyl-L-glutamate(1-) <=> N-formyl-L-glutamate(2-) + NH4(+)  (intracellular)
   Genes: MetaCyc_GHKF_3793_MONOMER

11. N-Formyl-L-glutamate amidohydrolase, EC 3.5.1.68
   formate + L-glutamate <=> N-formyl-L-glutamate(2-) + H2O  (intracellular)

12. R04558, EC 2.4.2.-, 4.1.3.-
   H(+) + D-erythro-1-(imidazol-4-yl)glycerol 3-phosphate(2-) + 5-amino-1-(5-phospho-D-ribosyl)imidazole-4-carboxamide(2-) + L-glutamate <=> 5-[(5-phospho-1-deoxy-D-ribulos-1-ylimino)methylamino]-1-(5-phospho-D-ribosyl)imidazole-4-carboxamide + L-glutamine zwitterion  (intracellular)
   Genes: B565_1875 or B565_2782 or B565_1877 or MetaCyc_GHKF_1945_MONOMER

13. N-(5'-Phospho-D-ribosylformimino)-5-amino-1- (5''-phospho-D-ribosyl)-4-imidazolecarboxamide ketol-isomerase, EC 5.3.1.16
   1-(5-phospho-D-ribosyl)-5-[(5-phospho-D-ribosylamino)methylideneamino]imidazole-4-carboxamide(4-) <=> 5-[(5-phospho-1-deoxy-D-ribulos-1-ylimino)methylamino]-1-(5-phospho-D-ribosyl)imidazole-4-carboxamide  (intracellular)
   Genes: B565_1876 or MetaCyc_GHKF_1946_MONOMER

14. 5-Formiminotetrahydrofolate:L-glutamate N-formiminotransferase, EC 2.1.2.5, 4.3.1.4
   L-glutamate + 5-formimidoyltetrahydrofolate(2-) <=> N-formimidoyl-L-glutamate(1-) + (6S)-5,6,7,8-tetrahydrofolate  (intracellular)
   Genes: B565_3677

15. 4,5-Dihydro-4-oxo-5-imidazolepropanoate hydro-lyase, EC 4.2.1.49
   H(+) + 4-Imidazolone-5-propanoate <=> H(+) + H2O + trans-urocanate  (intracellular)
   Genes: B565_3676 or MetaCyc_GHKF_3791_MONOMER

16. 1-(5-phospho-D-ribosyl)-ATP:diphosphate phospho-alpha-D-ribosyl-transferase, EC 2.4.2.17
   ATP + 5-phosphoribosyl diphosphate <=> diphosphate(3-) + 1-(5-phospho-D-ribosyl)-ATP  (intracellular)
   Genes: B565_1881 or MetaCyc_GHKF_1951_MONOMER

17. Phosphoribosyl-ATP pyrophosphohydrolase, EC 3.6.1.31
   H(+) + diphosphate(3-) + 1-(5-phosphoribosyl)-5'-AMP <=> 1-(5-phospho-D-ribosyl)-ATP + H2O  (intracellular)
   Genes: B565_1874 or MetaCyc_GHKF_1944_MONOMER

18. D-erythro-1-(Imidazol-4-yl)glycerol 3-phosphate hydro-lyase, EC 4.2.1.19
   3-(imidazol-4-yl)-2-oxopropyl phosphate(2-) + H2O <=> D-erythro-1-(imidazol-4-yl)glycerol 3-phosphate(2-)  (intracellular)
   Genes: B565_1878 or MetaCyc_GHKF_1948_MONOMER

19. 1-(5-phospho-D-ribosyl)-AMP 1,6-hydrolase, EC 3.5.4.19
   1-(5-phospho-D-ribosyl)-5-[(5-phospho-D-ribosylamino)methylideneamino]imidazole-4-carboxamide(4-) <=> 1-(5-phosphoribosyl)-5'-AMP + H2O  (intracellular)
   Genes: B565_1874 or MetaCyc_GHKF_1944_MONOMER

20. R04282
   H(+) + H2O + 4-Imidazolone-5-propanoate <=> H(+) + formyl-isoglutamine  (intracellular)

Genes: B565_3677, MetaCyc_GHKF_3792_MONOMER, B565_3678, MetaCyc_GHKF_3793_MONOMER, B565_3676, MetaCyc_GHKF_3791_MONOMER, B565_3675, MetaCyc_GHKF_3790_MONOMER, B565_2959, B565_1881, MetaCyc_GHKF_1951_MONOMER, B565_1880, MetaCyc_GHKF_1950_MONOMER, B565_1878, MetaCyc_GHKF_1948_MONOMER, B565_1879, MetaCyc_GHKF_1949_MONOMER, B565_1876, MetaCyc_GHKF_1946_MONOMER, B565_1874, MetaCyc_GHKF_1944_MONOMER, B565_1875, B565_2782, B565_1877, MetaCyc_GHKF_1945_MONOMER